Carbohydrates and related molecules in an organism or community that the file does not name
Subsystem of AA4 (Toepfer-Lab/C7-maize-syncom), a genome-scale metabolic model of an organism or community that the file does not name. It holds 4 reactions and 4 genes.
The model file names no subsystems; reactions are grouped by the subsystem or pathway that their identifiers have in BiGG, VMH, KEGG or MetaCyc, so a group may be only a fragment of its pathway.

1. Beta glucosidase  cellobiose (BG_CELLB), EC 3.2.1.21, 3.2.1.74
   Cellobiose + H2O -> 2 D-Glucose  (extracellular space)
   Genes: WP_020882721.1 or WP_079232029.1

2. FORAMD, EC 3.5.1.49
   Formamide + H2O -> Formate + Ammonium  (cytosol)
   Genes: WP_079231184.1

3. Methyl cis aconitase (MCA)
   2-Methylcitrate <-> Methylisocitrate  (cytosol)

4. Salicin 6 phosphate glucohydrolase (S6PG), EC 3.2.1.86
   H2O + Salicin 6-phosphate -> 2 Hydroxymethyl phenol + D-Glucose 6-phosphate  (cytosol)
   Genes: WP_020883060.1